AGORA2 Streptococcus agalactiae GB00245: Beta-alanine metabolism
Organism: Streptococcus agalactiae GB00245
7 reactions and 11 genes.

1. Aminobutyraldehyde Dehydrogenase (ABUTD), EC 1.2.1.-, 1.2.1.19, 1.2.1.3
   4-Aminobutanal + H2O + NAD+ => 4-Aminobutanoate + 2 H+ + NADH  (cytosol)
   Genes: WP_000323650.1 or (WP_000542452.1 or SAG0320_RS110225)
   Rhea 19108; KEGG R02549; MetaNetX MNXR95191

2. 4-Aminobutyraldehyde:nad[c]+ oxidoreductase (ABUTR), EC 1.2.1.3
   4-Aminobutanal + H2O + NADP+ <=> 4-Aminobutanoate + 2 H+ + NADPH  (cytosol)
   Genes: WP_000323650.1
   MetaNetX MNXR14923

3. beta-Alanyl-CoA cmmonia-lyase (BACOAAL)
   beta-Alanyl-CoA <=> H+ + Ammonium + acryloyl-CoA(4-)  (cytosol)
   Genes: WP_000164573.1 or SAG0320_RS116800

4. beta-Alanyl-N(pai)-methyl-L-histidine hydrolase (BAMHH)
   Anserine + H2O <=> 3-Methylhistidine + beta-alanine  (cytosol)
   Genes: SAG0320_RS111840

5. N-(D-1-carboxyethyl)-beta-alanine:NAD+ oxidoreductase(beta-alanine-forming) (CEBALAOR)
   beta-Alanopine + H2O + NAD+ <=> beta-alanine + H+ + NADH + Pyruvate  (cytosol)
   Genes: SAG0320_RS118815 or WP_000358407.1 or QOR44_RS06445 [WP_000166043.1]

6. N-Acetyl-beta-alanine amidohydrolase (NABALAAH)
   H2O + N-Acetyl-beta-alanine <=> Acetate + beta-alanine  (cytosol)
   Genes: nagA [WP_000170470.1] or SAG0320_RS114335

7. Beta-Aminopropion Aldehyde:NAD+ Oxidoreductase (BAMPPALDOX)
   beta-Aminopropion aldehyde + H2O + NAD+ => beta-alanine + 2 H+ + NADH  (cytosol)
   Genes: WP_000323650.1
   MetaNetX MNXR95891

Genes: WP_000323650.1, WP_000542452.1, SAG0320_RS110225, WP_000164573.1, SAG0320_RS116800, SAG0320_RS111840, SAG0320_RS118815, WP_000358407.1, QOR44_RS06445, nagA, SAG0320_RS114335